Metabolic pathways - Enterobacter chuandaensis (part 5 of 8)
KEGG pathway echu01100
Organism: Enterobacter chuandaensis (Prokaryotes > Bacteria > Enterobacteria > Enterobacter)
The steps and any description are KEGG's general ones. This genome's genes are matched to them by orthology.
Only part of this genome's gene assignments is listed here.

## Cysteine biosynthesis, homocysteine + serine => cysteine (module M00338, complete in this genome)
1. L-Serine + L-Homocysteine <=> L-Cystathionine. L-Serine + L-Homocysteine <=> L-Cystathionine + H2O (R01290, EC 4.2.1.22). Catalysed by cystathionine beta-synthase: RQP59_09720.
2. L-Cystathionine <=> L-Cysteine. L-Cystathionine + H2O <=> L-Cysteine + Ammonia + 2-Oxobutanoate (R01001, EC 4.4.1.1). Catalysed by cystathionine gamma-lyase: RQP59_09715.

## Glutathione biosynthesis, glutamate => glutathione (module M00118, complete in this genome)
1. L-Glutamate <=> gamma-L-Glutamyl-L-cysteine. ATP + L-Glutamate + L-Cysteine <=> ADP + Orthophosphate + gamma-L-Glutamyl-L-cysteine (R00894, EC 6.3.2.2). Catalysed by glutamate---cysteine ligase: gshA (RQP59_18330).
2. gamma-L-Glutamyl-L-cysteine <=> Glutathione. ATP + gamma-L-Glutamyl-L-cysteine + Glycine <=> ADP + Orthophosphate + Glutathione (R00497, EC 6.3.2.3). Catalysed by glutathione synthase: gshB (RQP59_19510).

## Phosphate acetyltransferase-acetate kinase pathway, acetyl-CoA => acetate (module M00579, complete in this genome)
1. Acetyl-CoA <=> Acetyl phosphate. Acetyl-CoA + Orthophosphate <=> CoA + Acetyl phosphate (R00230, EC 2.3.1.8). Catalysed by phosphate acetyltransferase: pta (RQP59_16595).
2. Acetyl phosphate <=> Acetate. ATP + Acetate <=> ADP + Acetyl phosphate (R00315, EC 2.7.2.1). Catalysed by acetate kinase: ackA (RQP59_16590).

## Glycogen degradation, glycogen => glucose-6P (module M00855, complete in this genome)
1. Starch <=> D-Glucose 1-phosphate. Starch + Orthophosphate <=> Amylose + D-Glucose 1-phosphate (R02111, EC 2.4.1.1). Catalysed by glycogen phosphorylase: malP (RQP59_21985), glgP (RQP59_22015); 4-alpha-glucanotransferase: malQ (RQP59_21980); glycogen debranching enzyme: glgX (RQP59_22030).
2. D-Glucose 1-phosphate <=> D-Glucose 6-phosphate (R08639, EC 5.4.2.2). Catalysed by phosphoglucomutase: pgm.

## Proline degradation, proline => glutamate (module M00970, complete in this genome)
1. L-Proline <=> (S)-1-Pyrroline-5-carboxylate. L-Proline + Quinone <=> (S)-1-Pyrroline-5-carboxylate + Hydroquinone (R01253, EC 1.5.5.2). Catalysed by RHH-type transcriptional regulator, proline utilization regulon repressor / proline dehydrogenase / delta 1-pyrroline-5-carboxylate dehydrogenase: putA (RQP59_08520).
2. (S)-1-Pyrroline-5-carboxylate <=> L-Glutamate 5-semialdehyde. L-Glutamate 5-semialdehyde <=> (S)-1-Pyrroline-5-carboxylate + H2O (R03314). Non-enzymatic.
3. L-Glutamate 5-semialdehyde <=> L-Glutamate. L-Glutamate 5-semialdehyde + NADP+ + H2O <=> L-Glutamate + NADPH + H+ (R13148, EC 1.2.1.88). Catalysed by RHH-type transcriptional regulator, proline utilization regulon repressor / proline dehydrogenase / delta 1-pyrroline-5-carboxylate dehydrogenase: putA.

## GDP-Man biosynthesis, Fru-6P => GDP-Man (module M01000, complete in this genome)
1. D-Fructose 6-phosphate <=> D-Mannose 6-phosphate. D-Mannose 6-phosphate <=> D-Fructose 6-phosphate (R00772, EC 5.3.1.8). Catalysed by mannose-6-phosphate isomerase: manA (RQP59_10065).
2. D-Mannose 6-phosphate <=> D-Mannose 1-phosphate (R01818, EC 5.4.2.8). Catalysed by phosphomannomutase: cpsG (RQP59_15670).
3. D-Mannose 1-phosphate <=> GDP-mannose. Reaction R00885.

## Methylcitrate cycle (module M00982, partly present)
1. Oxaloacetate + Propanoyl-CoA <=> 2-Methylcitrate. Reaction R00931.
2. 2-Methylcitrate <=> 2-Methyl-trans-aconitate. Reaction R11263.
3. 2-Methyl-trans-aconitate <=> (Z)-But-2-ene-1,2,3-tricarboxylate. Reaction R11264.
4. (Z)-But-2-ene-1,2,3-tricarboxylate <=> (2S,3R)-3-Hydroxybutane-1,2,3-tricarboxylate. (2S,3R)-3-Hydroxybutane-1,2,3-tricarboxylate <=> (Z)-But-2-ene-1,2,3-tricarboxylate + H2O (R04425, EC 4.2.1.99). Catalysed by aconitate hydratase 2 / 2-methylisocitrate dehydratase: acnB; aconitate hydratase A / 2-methylisocitrate dehydratase: acnA.
5. (2S,3R)-3-Hydroxybutane-1,2,3-tricarboxylate <=> Succinate. (2S,3R)-3-Hydroxybutane-1,2,3-tricarboxylate <=> Pyruvate + Succinate (R00409, EC 4.1.3.30). Catalysed by isocitrate/methylisocitrate lyase: aceA.
6. Succinate <=> Fumarate. Reaction R02164 (sdhA, sdhB, sdhC, sdhD, frdA, frdB, frdC, frdD), as in step 8 of module M00009.
7. Fumarate <=> (S)-Malate. Reaction R01082 (fumD, fumA, fumC), as in step 9 of module M00009.
8. (S)-Malate <=> Oxaloacetate. Reaction R00342 (mdh), as in step 10 of module M00009. Alternatively: Reaction R00361 (mqo), as in step 10 of module M00009.

## Homoprotocatechuate degradation, homoprotocatechuate => 2-oxohept-3-enedioate (module M00533, partly present)
1. 3,4-Dihydroxyphenylacetate <=> 2-Hydroxy-5-carboxymethylmuconate semialdehyde. 3,4-Dihydroxyphenylacetate + Oxygen <=> 2-Hydroxy-5-carboxymethylmuconate semialdehyde (R03303, EC 1.13.11.15). Catalysed by 3,4-dihydroxyphenylacetate 2,3-dioxygenase: hpaD (RQP59_03450).
2. 2-Hydroxy-5-carboxymethylmuconate semialdehyde <=> 5-Carboxymethyl-2-hydroxymuconate. 2-Hydroxy-5-carboxymethylmuconate semialdehyde + NAD+ + H2O <=> 5-Carboxymethyl-2-hydroxymuconate + NADH + H+ (R04418, EC 1.2.1.60). Catalysed by 5-carboxymethyl-2-hydroxymuconic-semialdehyde dehydrogenase: hpaE (RQP59_03455).
3. 5-Carboxymethyl-2-hydroxymuconate <=> 5-Carboxy-2-oxohept-3-enedioate. Reaction R04379.
4. 5-Carboxy-2-oxohept-3-enedioate <=> 2-Hydroxyhepta-2,4-dienedioate. 5-Carboxy-2-oxohept-3-enedioate <=> 2-Hydroxyhepta-2,4-dienedioate + CO2 (R04380, EC 4.1.1.68). Catalysed by 5-oxopent-3-ene-1,2,5-tricarboxylate decarboxylase / 2-hydroxyhepta-2,4-diene-1,7-dioate isomerase: hpaG (RQP59_03460).
5. 2-Hydroxyhepta-2,4-dienedioate <=> 2-Oxohept-3-enedioate. 2-Oxohept-3-enedioate <=> 2-Hydroxyhepta-2,4-dienedioate (R04134, EC 5.3.3.-). Catalysed by 5-oxopent-3-ene-1,2,5-tricarboxylate decarboxylase / 2-hydroxyhepta-2,4-diene-1,7-dioate isomerase: hpaG.

## Molybdenum cofactor biosynthesis, GTP => molybdenum cofactor (module M00880, partly present)
1. GTP <=> (8S)-3',8-Cyclo-7,8-dihydroguanosine 5'-triphosphate. GTP + S-Adenosyl-L-methionine + Reduced acceptor <=> (8S)-3',8-Cyclo-7,8-dihydroguanosine 5'-triphosphate + 5'-Deoxyadenosine + L-Methionine + Acceptor (R09394, EC 4.1.99.22). Catalysed by GTP 3',8-cyclase: moaA (RQP59_06985).
2. (8S)-3',8-Cyclo-7,8-dihydroguanosine 5'-triphosphate <=> Precursor Z. (8S)-3',8-Cyclo-7,8-dihydroguanosine 5'-triphosphate + H2O <=> Precursor Z + Diphosphate (R11372, EC 4.6.1.17). Catalysed by cyclic pyranopterin monophosphate synthase: moaC (RQP59_06995).
3. Precursor Z <=> Molybdopterin. Precursor Z + 2 Thiocarboxy-[sulfur-carrier protein] <=> Molybdopterin + 2 Sulfur-carrier protein (R09395, EC 2.8.1.12). Catalysed by molybdopterin synthase catalytic subunit: moaE (RQP59_07005).
4. Molybdopterin <=> Adenylated molybdopterin. ATP + Molybdopterin <=> Diphosphate + Adenylated molybdopterin (R09726, EC 2.7.7.75). Catalysed by molybdopterin adenylyltransferase: moaB (RQP59_06990); molybdopterin adenylyltransferase: mog (RQP59_03805).
5. Adenylated molybdopterin <=> Molybdoenzyme molybdenum cofactor. Reaction R09735.

## Adenine ribonucleotide degradation, AMP => Urate (module M00958, partly present)
1. AMP <=> IMP. Reaction R00181.
2. IMP <=> Inosine. IMP + H2O <=> Inosine + Orthophosphate (R01126, EC 3.1.3.5, 3.1.3.-). Catalysed by 5'-nucleotidase: nagD (RQP59_06520); 5'/3'-nucleotidase: surE (RQP59_18645); 5'-nucleotidase / UDP-sugar diphosphatase: ushA (RQP59_05600); GMP/IMP 5'-nucleotidase: yrfG (RQP59_21900).
3. From the substrate of step 1: AMP <=> Adenosine. AMP + H2O <=> Adenosine + Orthophosphate (R00183, EC 3.1.3.5). Catalysed by 5'-nucleotidase: nagD; 5'/3'-nucleotidase: surE; 5'-nucleotidase / UDP-sugar diphosphatase: ushA.
4. Adenosine <=> Inosine. Adenosine + H2O <=> Inosine + Ammonia (R01560, EC 3.5.4.4). Catalysed by adenosine deaminase: add (RQP59_10040).
5. Inosine <=> Hypoxanthine. Inosine + Orthophosphate <=> Hypoxanthine + alpha-D-Ribose 1-phosphate (R01863, EC 2.4.2.1). Catalysed by purine-nucleoside phosphorylase: xapA (RQP59_17100); purine-nucleoside phosphorylase: deoD (RQP59_03645); purine/pyrimidine-nucleoside phosphorylase: ppnP (RQP59_05090).
6. Hypoxanthine <=> Xanthine. Reaction R01768 or R01769.
7. Xanthine <=> Urate. Reaction R02103 or R02107.

## Guanine ribonucleotide biosynthesis, IMP => GDP,GTP (module M00050, partly present)
1. IMP <=> Xanthosine 5'-phosphate. IMP + NAD+ + H2O <=> Xanthosine 5'-phosphate + NADH + H+ (R01130, EC 1.1.1.205). Catalysed by IMP dehydrogenase: guaB (RQP59_17510).
2. Xanthosine 5'-phosphate <=> GMP. Reaction R01230 or R01231.
3. GMP <=> GDP. ATP + GMP <=> ADP + GDP (R00332, EC 2.7.4.8). Catalysed by guanylate kinase: gmk (RQP59_00510).
4. GDP <=> GTP. ATP + GDP <=> ADP + GTP (R00330, EC 2.7.4.6). Catalysed by nucleoside-diphosphate kinase: ndk.

## Glucuronate degradation, glucuronate => pyruvate + glyceraldehyde-3P (module M00061, partly present)
1. D-Glucuronate <=> D-Fructuronate (R01482, EC 5.3.1.12). Catalysed by glucuronate isomerase: uxaC (RQP59_20485).
2. D-Fructuronate <=> D-Mannonate. Reaction R02454.
3. D-Mannonate <=> 2-Dehydro-3-deoxy-D-gluconate. D-Mannonate <=> 2-Dehydro-3-deoxy-D-gluconate + H2O (R05606, EC 4.2.1.8). Catalysed by mannonate dehydratase: rspA (RQP59_10465).
4. 2-Dehydro-3-deoxy-D-gluconate <=> 2-Dehydro-3-deoxy-6-phospho-D-gluconate. Reaction R01541.
5. 2-Dehydro-3-deoxy-6-phospho-D-gluconate <=> Pyruvate + D-Glyceraldehyde 3-phosphate. Reaction R05605 (kdgA), as in step 4 of module M00008.

## C1-unit interconversion, prokaryotes (module M00140, partly present)
1. Tetrahydrofolate <=> 5,10-Methylenetetrahydrofolate. 5,10-Methylenetetrahydrofolate + Glycine + H2O <=> Tetrahydrofolate + L-Serine (R00945, EC 2.1.2.1). Catalysed by glycine hydroxymethyltransferase: glyA (RQP59_17700).
2. 5,10-Methylenetetrahydrofolate <=> 5,10-Methenyltetrahydrofolate. 5,10-Methylenetetrahydrofolate + NADP+ <=> 5,10-Methenyltetrahydrofolate + NADPH (R01220, EC 1.5.1.5). Catalysed by methylenetetrahydrofolate dehydrogenase (NADP+) / methenyltetrahydrofolate cyclohydrolase: folD (RQP59_05730).
3. 5,10-Methenyltetrahydrofolate <=> 10-Formyltetrahydrofolate. 5,10-Methenyltetrahydrofolate + H2O <=> 10-Formyltetrahydrofolate + H+ (R01655, EC 3.5.4.9). Catalysed by methylenetetrahydrofolate dehydrogenase (NADP+) / methenyltetrahydrofolate cyclohydrolase: folD.
4. 10-Formyltetrahydrofolate <=> Tetrahydrofolate. Reaction R00943.

## C4-dicarboxylic acid cycle, phosphoenolpyruvate carboxykinase type (module M00170, partly present)
1. Phosphoenolpyruvate <=> Oxaloacetate. Orthophosphate + Oxaloacetate <=> H2O + Phosphoenolpyruvate + CO2 (R00345, EC 4.1.1.31). Catalysed by phosphoenolpyruvate carboxylase: ppc (RQP59_23065).
2. Oxaloacetate <=> L-Aspartate. L-Aspartate + 2-Oxoglutarate <=> Oxaloacetate + L-Glutamate (R00355, EC 2.6.1.1). Catalysed by aspartate aminotransferase: aspC.
3. L-Aspartate <=> Oxaloacetate. Reaction R00355 (aspC), as in step 2 of module M00170.
4. Oxaloacetate <=> Phosphoenolpyruvate. Reaction R00341 (pckA), as in step 1 of module M00003.

## Isoleucine biosynthesis, pyruvate => 2-oxobutanoate (module M00535, partly present)
1. Pyruvate <=> (R)-2-Methylmalate. Reaction R07399.
2. (R)-2-Methylmalate <=> 2-Methylmaleate. (R)-2-Methylmalate <=> 2-Methylmaleate + H2O (R03896, EC 4.2.1.35). Catalysed by 3-isopropylmalate/(R)-2-methylmalate dehydratase large subunit: leuC; 3-isopropylmalate/(R)-2-methylmalate dehydratase small subunit: leuD.
3. 2-Methylmaleate <=> D-erythro-3-Methylmalate. 2-Methylmaleate + H2O <=> D-erythro-3-Methylmalate (R03898, EC 4.2.1.35). Catalysed by 3-isopropylmalate/(R)-2-methylmalate dehydratase large subunit: leuC; 3-isopropylmalate/(R)-2-methylmalate dehydratase small subunit: leuD.
4. D-erythro-3-Methylmalate <=> 2-Oxobutanoate. 2-Oxobutanoate + CO2 + NADH + H+ <=> D-erythro-3-Methylmalate + NAD+ (R00994, EC 1.1.1.85). Catalysed by 3-isopropylmalate dehydrogenase: leuB.

## Guanine ribonucleotide degradation, GMP => Urate (module M00959, partly present)
1. GMP <=> Guanosine. GMP + H2O <=> Guanosine + Orthophosphate (R01227, EC 3.1.3.5, 3.1.3.-). Catalysed by 5'-nucleotidase: nagD; 5'/3'-nucleotidase: surE; 5'-nucleotidase / UDP-sugar diphosphatase: ushA; GMP/IMP 5'-nucleotidase: yrfG.
2. Guanosine <=> Guanine. Guanosine + Orthophosphate <=> Guanine + alpha-D-Ribose 1-phosphate (R02147, EC 2.4.2.1). Catalysed by purine-nucleoside phosphorylase: xapA; purine-nucleoside phosphorylase: deoD; purine/pyrimidine-nucleoside phosphorylase: ppnP.
3. Guanine <=> Xanthine. Guanine + H2O <=> Xanthine + Ammonia (R01676, EC 3.5.4.3). Catalysed by guanine deaminase: guaD (RQP59_08275).
4. Xanthine <=> Urate. Reaction R02103 or R02107.

## GDP-DDmanHep biosynthesis, sedoheptulose-7P => GDP-DDmanHep (module M01028, partly present)
1. Sedoheptulose 7-phosphate <=> D-glycero-alpha-D-manno-Heptose 7-phosphate (R09769, EC 5.3.1.28). Catalysed by D-sedoheptulose 7-phosphate isomerase: lpcA.
2. D-glycero-alpha-D-manno-Heptose 7-phosphate <=> D-glycero-alpha-D-manno-Heptose 1,7-bisphosphate. Reaction R09770.
3. D-glycero-alpha-D-manno-Heptose 1,7-bisphosphate <=> D-glycero-alpha-D-manno-Heptose 1-phosphate. D-glycero-alpha-D-manno-Heptose 1,7-bisphosphate + H2O <=> D-glycero-alpha-D-manno-Heptose 1-phosphate + Orthophosphate (R09771, EC 3.1.3.83). Catalysed by D-glycero-D-manno-heptose 1,7-bisphosphate phosphatase: gmhB.
4. D-glycero-alpha-D-manno-Heptose 1-phosphate <=> GDP-D-glycero-alpha-D-manno-heptose. Reaction R09772.

## Further reactions
- Acetyl-CoA <=> Malonyl-CoA. ATP + Acetyl-CoA + HCO3- <=> ADP + Orthophosphate + Malonyl-CoA (R00742, EC 6.4.1.2). Catalysed by acetyl-CoA carboxylase, biotin carboxylase subunit: accC (RQP59_21205); acetyl-CoA carboxylase carboxyl transferase subunit beta: accD (RQP59_16715); acetyl-CoA carboxylase biotin carboxyl carrier protein: accB (RQP59_21200).
- 3-Hydroxypropionyl-CoA <=> Propenoyl-CoA. 3-Hydroxypropionyl-CoA <=> Propenoyl-CoA + H2O (R03045, EC 4.2.1.17). Catalysed by enoyl-CoA hydratase: paaF; 3-hydroxyacyl-CoA dehydrogenase / enoyl-CoA hydratase / 3-hydroxybutyryl-CoA epimerase: fadJ; 3-hydroxyacyl-CoA dehydrogenase / enoyl-CoA hydratase / 3-hydroxybutyryl-CoA epimerase / enoyl-CoA isomerase: fadB.
- Malonyl-CoA + Acyl-carrier protein <=> Malonyl-[acyl-carrier protein]. Malonyl-CoA + Acyl-carrier protein <=> CoA + Malonyl-[acyl-carrier protein] (R01626, EC 2.3.1.39). Catalysed by [acyl-carrier-protein] S-malonyltransferase: fabD (RQP59_08875).
- 2-Hydroxymuconate <=> gamma-Oxalocrotonate (R03966, EC 5.3.2.6). Catalysed by 4-oxalocrotonate tautomerase: pptA (RQP59_12355).
- Acetaldehyde <=> Acetyl-CoA. Acetaldehyde + CoA + NAD+ <=> Acetyl-CoA + NADH + H+ (R00228, EC 1.2.1.10). Catalysed by acetaldehyde dehydrogenase / alcohol dehydrogenase: adhE (RQP59_11595).
- 2-Hydroxy-5-methyl-cis,cis-muconate <=> 2-Oxo-5-methyl-cis-muconate (R05389, EC 5.3.2.6). Catalysed by 4-oxalocrotonate tautomerase: pptA.
- 3-Oxo-OPC8-CoA <=> OPC6-CoA. OPC6-CoA + Acetyl-CoA <=> CoA + 3-Oxo-OPC8-CoA (R07891, EC 2.3.1.16). Catalysed by acetyl-CoA acyltransferase: fadI, fadA.
- 3-Oxo-OPC6-CoA <=> OPC4-CoA. OPC4-CoA + Acetyl-CoA <=> CoA + 3-Oxo-OPC6-CoA (R07895, EC 2.3.1.16). Catalysed by acetyl-CoA acyltransferase: fadI, fadA.
- 3-Oxo-OPC4-CoA <=> (+)-7-Isojasmonic acid CoA. (+)-7-Isojasmonic acid CoA + Acetyl-CoA <=> CoA + 3-Oxo-OPC4-CoA (R07899, EC 2.3.1.16). Catalysed by acetyl-CoA acyltransferase: fadI, fadA.
- 2-Oxoglutarate <=> L-Glutamate. L-Glutamate + NADP+ + H2O <=> 2-Oxoglutarate + Ammonia + NADPH + H+ (R00248, EC 1.4.1.13, 1.4.1.4). Catalysed by glutamate dehydrogenase (NADP+): gdhA (RQP59_09250); glutamate synthase (NADPH) large chain: gltB (RQP59_21040).
- D-Erythrose 4-phosphate + Glycerone phosphate <=> Sedoheptulose 1,7-bisphosphate. Sedoheptulose 1,7-bisphosphate <=> Glycerone phosphate + D-Erythrose 4-phosphate (R01829, EC 4.1.2.13). Catalysed by fructose-bisphosphate aldolase, class II: fbaA; fructose-bisphosphate aldolase, class I: fbaB.
- L-Lysine <=> D-Lysine (R00460, EC 5.1.1.10). Catalysed by amino-acid racemase: RQP59_19020.
- Hydroxypyruvate <=> D-Glycerate. D-Glycerate + NAD+ <=> Hydroxypyruvate + NADH + H+ (R01388, EC 1.1.1.81). Catalysed by glyoxylate/hydroxypyruvate/2-ketogluconate reductase: ghrB (RQP59_00910); glyoxylate/hydroxypyruvate reductase: ghrA (RQP59_08590).
- alpha-D-Glucose 6-phosphate <=> beta-D-Glucose 6-phosphate (R02739, EC 5.3.1.9). Catalysed by glucose-6-phosphate isomerase: pgi.
- 2-Phosphoglycolate <=> Glycolate. 2-Phosphoglycolate + H2O <=> Glycolate + Orthophosphate (R01334, EC 3.1.3.18). Catalysed by phosphoglycolate phosphatase: gph (RQP59_21830).
- Hydroxypyruvate <=> D-Glycerate. D-Glycerate + NADP+ <=> Hydroxypyruvate + NADPH + H+ (R01392, EC 1.1.1.79, 1.1.1.81). Catalysed by glyoxylate/hydroxypyruvate/2-ketogluconate reductase: ghrB; glyoxylate/hydroxypyruvate reductase: ghrA.
- Uridine <=> alpha-D-Ribose 1-phosphate. Uridine + Orthophosphate <=> Uracil + alpha-D-Ribose 1-phosphate (R01876, EC 2.4.2.2, 2.4.2.3). Catalysed by uridine phosphorylase: udp (RQP59_22670); purine/pyrimidine-nucleoside phosphorylase: ppnP.
- D-Xylulose <=> D-Xylulose 5-phosphate. ATP + D-Xylulose <=> ADP + D-Xylulose 5-phosphate (R01639, EC 2.7.1.17). Catalysed by xylulokinase: xylB (RQP59_00860).
- Cob(II)yrinate a,c diamide <=> Adenosyl cobyrinate a,c diamide. 2 ATP + 2 Cob(II)yrinate a,c diamide + [Reduced NADPH---hemoprotein reductase] <=> 2 Triphosphate + 2 Adenosyl cobyrinate a,c diamide + [Oxidized NADPH---hemoprotein reductase] (R12184, EC 2.5.1.17). Catalysed by cob(I)alamin adenosyltransferase: cobO (RQP59_11745).
- 3,4-Dihydroxy-L-phenylalanine <=> 4,5-seco-Dopa. 3,4-Dihydroxy-L-phenylalanine + Oxygen <=> 4,5-seco-Dopa (R08836, EC 1.13.11.-). Catalysed by 4,5-DOPA dioxygenase extradiol: ygiD (RQP59_19940).
- Coproporphyrin III <=> Fe-coproporphyrin III. Fe-coproporphyrin III + 2 H+ <=> Coproporphyrin III + Fe2+ (R11329, EC 4.99.1.9). Catalysed by protoporphyrin/coproporphyrin ferrochelatase: hemH.
- L-Leucine <=> 4-Methyl-2-oxopentanoate. L-Leucine + 2-Oxoglutarate <=> 4-Methyl-2-oxopentanoate + L-Glutamate (R01090, EC 2.6.1.42). Catalysed by branched-chain amino acid aminotransferase: ilvE.
- Pyruvate <=> L-Alanine. L-Alanine + 2-Oxoglutarate <=> Pyruvate + L-Glutamate (R00258, EC 2.6.1.2). Catalysed by alanine-synthesizing transaminase: alaA (RQP59_16560).
- N-Acetyl-L-citrulline <=> L-Citrulline. N-Acetyl-L-citrulline + H2O <=> Acetate + L-Citrulline (R09107, EC 3.5.1.16). Catalysed by acetylornithine deacetylase: argE.
- Anthraniloyl-CoA <=> 2-Methylquinolin-4-ol. Anthraniloyl-CoA + 2 Malonyl-CoA <=> 2-Methylquinolin-4-ol + 3 CO2 + 3 CoA (R12049, EC 2.3.1.-). Catalysed by acyl carrier protein: RQP59_22095.
- Indoleglycerol phosphate <=> Indole. Indoleglycerol phosphate <=> Indole + D-Glyceraldehyde 3-phosphate (R02340, EC 4.2.1.20). Catalysed by tryptophan synthase alpha chain: trpA.
- Acetate <=> Acetyl-CoA. ATP + Acetate + CoA <=> AMP + Diphosphate + Acetyl-CoA (R00235, EC 6.2.1.1). Catalysed by acetyl-CoA synthetase: acs (RQP59_01975).
- CO2 <=> Formate. CO2 + Hydrogen <=> Formate (R12754, EC 1.17.98.5). Catalysed by formate dehydrogenase (hydrogenase) / hydrogen-dependent carbon dioxide reductase: fdhF (RQP59_01995), fdhF (RQP59_09640).
- 5,10-Methylenetetrahydrofolate <=> 5-Methyltetrahydrofolate. 5-Methyltetrahydrofolate + NAD+ <=> 5,10-Methylenetetrahydrofolate + NADH + H+ (R07168, EC 1.5.1.54). Catalysed by methylenetetrahydrofolate reductase (NADH): metF (RQP59_23120).
- D-Galactonate <=> 2-Dehydro-3-deoxy-D-galactonate. D-Galactonate <=> 2-Dehydro-3-deoxy-D-galactonate + H2O (R03033, EC 4.2.1.6). Catalysed by galactonate dehydratase: dgoD (RQP59_00055).
- Cadaverine <=> 5-Aminopentanal. Cadaverine + 2-Oxoglutarate <=> 5-Aminopentanal + L-Glutamate (R12214, EC 2.6.1.82). Catalysed by putrescine aminotransferase: ygjG (RQP59_20395).
- 5-Aminopentanal <=> 5-Aminopentanoate. 5-Aminopentanal + NAD+ + H2O <=> 5-Aminopentanoate + NADH + H+ (R12215, EC 1.2.1.19). Catalysed by aminobutyraldehyde dehydrogenase: patD (RQP59_12210).
- Thiamin monophosphate <=> Thiamine. Thiamin monophosphate + H2O <=> Thiamine + Orthophosphate (R02135, EC 3.1.3.100). Catalysed by ribosome biogenesis GTPase / thiamine phosphate phosphatase: rsgA (RQP59_02330).
- Urate <=> 5-Hydroxyisourate. Urate + NADH + H+ + Oxygen <=> 5-Hydroxyisourate + NAD+ + H2O (R09514, EC 1.14.13.113). Catalysed by FAD-dependent urate hydroxylase: hpxO (RQP59_08260).
- 5-Hydroxyisourate <=> 5-Hydroxy-2-oxo-4-ureido-2,5-dihydro-1H-imidazole-5-carboxylate. 5-Hydroxyisourate + H2O <=> 5-Hydroxy-2-oxo-4-ureido-2,5-dihydro-1H-imidazole-5-carboxylate (R06601, EC 3.5.2.17). Catalysed by 5-hydroxyisourate hydrolase: uraH (RQP59_00395), uraH (RQP59_08270).
- (S)-Allantoin <=> Allantoate. (S)-Allantoin + H2O <=> Allantoate (R02425, EC 3.5.2.5). Catalysed by allantoinase: puuE (RQP59_08295).
- L-Threonine <=> 2-Oxobutanoate. L-Threonine <=> 2-Oxobutanoate + Ammonia (R00996, EC 4.3.1.19). Catalysed by threonine dehydratase: tdcB (RQP59_20585), ilvA (RQP59_22925).
- S-Adenosyl-L-homocysteine <=> S-Ribosyl-L-homocysteine. S-Adenosyl-L-homocysteine + H2O <=> S-Ribosyl-L-homocysteine + Adenine (R00194, EC 3.2.2.9). Catalysed by adenosylhomocysteine nucleosidase: mtnN.
- 7,8-Dihydroneopterin 3'-triphosphate <=> 6-Pyruvoyltetrahydropterin. 7,8-Dihydroneopterin 3'-triphosphate <=> 6-Pyruvoyltetrahydropterin + Triphosphate (R04286, EC 4.2.3.12). Catalysed by 6-pyruvoyltetrahydropterin/6-carboxytetrahydropterin synthase: queD.
- Ammonia <=> L-Glutamine. ATP + L-Glutamate + Ammonia <=> ADP + Orthophosphate + L-Glutamine (R00253, EC 6.3.1.2). Catalysed by glutamine synthetase: glnA (RQP59_23430).
- (2R)-3-Sulfolactate <=> 3-Sulfopyruvate. (2R)-3-Sulfolactate + NAD+ <=> 3-Sulfopyruvate + NADH + H+ (R07136, EC 1.1.1.37). Catalysed by malate dehydrogenase: mdh.
- L-Aspartate 4-semialdehyde <=> L-2,4-Diaminobutanoate. L-Glutamate + L-Aspartate 4-semialdehyde <=> 2-Oxoglutarate + L-2,4-Diaminobutanoate (R06977, EC 2.6.1.76). Catalysed by diaminobutyrate-2-oxoglutarate transaminase: RQP59_15900.
- O-Phospho-L-homoserine <=> L-Threonine. O-Phospho-L-homoserine + H2O <=> L-Threonine + Orthophosphate (R01466, EC 4.2.3.1). Catalysed by threonine synthase: thrC (RQP59_03780).
- Reduced FMN <=> FMN. Reduced FMN + NAD+ <=> FMN + NADH + H+ (R05705, EC 1.5.1.41). Catalysed by NAD(P)H-flavin reductase: fre (RQP59_22615).
- D-Galacturonate <=> D-Tagaturonate (R01983, EC 5.3.1.12). Catalysed by glucuronate isomerase: uxaC.
- 1-Dephospho-KDO2-lipid A <=> 1-PEtN-KDO2-lipid A. Phosphatidylethanolamine + 1-Dephospho-KDO2-lipid A <=> Diacylglycerol + 1-PEtN-KDO2-lipid A (R12202, EC 2.7.8.43). Catalysed by lipid A ethanolaminephosphotransferase: eptA (RQP59_09900).
- L-Serine <=> Pyruvate. L-Serine <=> Pyruvate + Ammonia (R00220, EC 4.3.1.19). Catalysed by threonine dehydratase: tdcB, ilvA.
- 8-Amino-7-(carboxyamino)nonanoate <=> Dethiobiotin. 8-Amino-7-(carboxyamino)nonanoate + ATP <=> Dethiobiotin + ADP + Orthophosphate (R12934, EC 6.3.3.3). Catalysed by dethiobiotin synthetase: bioD.
- Decaprenol phosphate + UDP-N-acetyl-D-glucosamine <=> GlcNAc-pyrophosphoryldecaprenol. UDP-N-acetyl-D-glucosamine + Decaprenol phosphate <=> UMP + GlcNAc-pyrophosphoryldecaprenol (R12075, EC 2.7.8.35). Catalysed by UDP-GlcNAc:undecaprenyl-phosphate/decaprenyl-phosphate GlcNAc-1-phosphate transferase: wecA (RQP59_08245), wecA (RQP59_22880).
- GDP-mannose <=> GDP-4-dehydro-6-deoxy-D-mannose. GDP-mannose <=> GDP-4-dehydro-6-deoxy-D-mannose + H2O (R00888, EC 4.2.1.47). Catalysed by GDPmannose 4,6-dehydratase: gmd (RQP59_15695).
- 1D-myo-Inositol 3-phosphate <=> myo-Inositol. 1D-myo-Inositol 3-phosphate + H2O <=> myo-Inositol + Orthophosphate (R01187, EC 3.1.3.25). Catalysed by myo-inositol-1(or 4)-monophosphatase: suhB (RQP59_17670).
- (S)-Malate <=> Pyruvate + CO2. (S)-Malate + NADP+ <=> Pyruvate + CO2 + NADPH + H+ (R00216, EC 1.1.1.40). Catalysed by malate dehydrogenase (oxaloacetate-decarboxylating)(NADP+): maeB (RQP59_17220).
- sn-Glycerol 3-phosphate <=> 1-Acyl-sn-glycerol 3-phosphate. sn-Glycerol 3-phosphate + Acyl-CoA <=> 1-Acyl-sn-glycerol 3-phosphate + CoA (R00851, EC 2.3.1.15). Catalysed by glycerol-3-phosphate O-acyltransferase: plsB (RQP59_01480).
- (S)-1-Pyrroline-5-carboxylate <=> L-Proline. L-Proline + NAD+ <=> (S)-1-Pyrroline-5-carboxylate + NADH + H+ (R01248, EC 1.5.1.2). Catalysed by pyrroline-5-carboxylate reductase: proC.
- 1,6-Anhydro-N-acetyl-beta-muramate <=> N-Acetylmuramic acid 6-phosphate. ATP + 1,6-Anhydro-N-acetyl-beta-muramate + H2O <=> ADP + N-Acetylmuramic acid 6-phosphate (R12755, EC 2.7.1.170). Catalysed by anhydro-N-acetylmuramic acid kinase: anmK (RQP59_09950).
- dTDP-4-oxo-6-deoxy-D-glucose <=> dTDP-4-amino-4,6-dideoxy-D-galactose. dTDP-4-amino-4,6-dideoxy-D-galactose + 2-Oxoglutarate <=> dTDP-4-oxo-6-deoxy-D-glucose + L-Glutamate (R04438, EC 2.6.1.59). Catalysed by dTDP-4-amino-4,6-dideoxygalactose transaminase: rffA (RQP59_22855).
- Succinate semialdehyde <=> Succinate. Succinate semialdehyde + NAD+ + H2O <=> Succinate + NADH + H+ (R00713, EC 1.2.1.16, 1.2.1.24). Catalysed by succinate-semialdehyde dehydrogenase: sad (RQP59_12940).
- Succinate semialdehyde <=> Succinate. Succinate semialdehyde + NADP+ + H2O <=> Succinate + NADPH + H+ (R00714, EC 1.2.1.16). Catalysed by succinate-semialdehyde dehydrogenase: sad.
- Prephenate <=> L-Arogenate. Oxaloacetate + L-Arogenate <=> L-Aspartate + Prephenate (R01731, EC 2.6.1.57). Catalysed by aromatic-amino-acid transaminase: tyrB.
- L-Ornithine <=> D-Ornithine (R00672, EC 5.1.1.10). Catalysed by amino-acid racemase: RQP59_19020.
- L-Arogenate <=> L-Phenylalanine. L-Arogenate <=> L-Phenylalanine + H2O + CO2 (R00691, EC 4.2.1.51). Catalysed by chorismate mutase / prephenate dehydratase: pheA.
- N-Acetyl-D-glucosamine <=> N-Acetyl-D-glucosamine 6-phosphate. ATP + N-Acetyl-D-glucosamine <=> ADP + N-Acetyl-D-glucosamine 6-phosphate (R01201, EC 2.7.1.59). Catalysed by N-acetylglucosamine kinase: nagK (RQP59_09010).
- L-Ornithine <=> Putrescine. L-Ornithine <=> Putrescine + CO2 (R00670, EC 4.1.1.17). Catalysed by ornithine decarboxylase: RQP59_19645.
- Nitrate <=> Nitrite. Nitrate + Hydroquinone <=> Nitrite + Quinone + H2O (R09497, EC 1.7.5.1). Catalysed by nitrate reductase / nitrite oxidoreductase, alpha subunit: RQP59_11520, RQP59_12465; nitrate reductase / nitrite oxidoreductase, beta subunit: narH; nitrate reductase gamma subunit: narI.
- UDP-N-acetyl-alpha-D-glucosamine <=> UDP-N-acetyl-D-mannosamine (R00420, EC 5.1.3.14). Catalysed by UDP-N-acetylglucosamine 2-epimerase (non-hydrolysing): wecB (RQP59_22870).
- Hexadecanoic acid <=> Palmitoyl-CoA. ATP + Hexadecanoic acid + CoA <=> AMP + Palmitoyl-CoA + Diphosphate (R01280, EC 6.2.1.3). Catalysed by long-chain-fatty-acid---CoA ligase: fadD (RQP59_11020).
- Ubiquinone + NADH + H+ => Ubiquinol + NAD+. Ubiquinone + NADH + H+ + 4 H+ <=> Ubiquinol + NAD+ + 4 H+ (R11945, EC 7.1.1.2). Catalysed by NADH-quinone oxidoreductase subunit A: nuoA (RQP59_16550); NADH-quinone oxidoreductase subunit B: nuoB (RQP59_16545); NADH-quinone oxidoreductase subunit E: nuoE (RQP59_16535); NADH-quinone oxidoreductase subunit F: nuoF (RQP59_16530); NADH-quinone oxidoreductase subunit G: nuoG (RQP59_16525); NADH-quinone oxidoreductase subunit H: nuoH (RQP59_16520); NADH-quinone oxidoreductase subunit I: nuoI (RQP59_16515); NADH-quinone oxidoreductase subunit J: nuoJ (RQP59_16510); NADH-quinone oxidoreductase subunit K: nuoK (RQP59_16505); NADH-quinone oxidoreductase subunit L: nuoL (RQP59_16500); NADH-quinone oxidoreductase subunit M: nuoM (RQP59_16495); NADH-quinone oxidoreductase subunit N: nuoN (RQP59_16490).
- D-Ribose 5-phosphate <=> 5-Phospho-alpha-D-ribose 1-diphosphate. ATP + D-Ribose 5-phosphate <=> AMP + 5-Phospho-alpha-D-ribose 1-diphosphate (R01049, EC 2.7.6.1). Catalysed by ribose-phosphate pyrophosphokinase: prs (RQP59_11395).
- 2-Oxoadipate <=> Glutaryl-CoA. 2-Oxoadipate + CoA + NAD+ <=> Glutaryl-CoA + CO2 + NADH + H+ (R01933, EC 1.2.1.-). Catalysed by dihydrolipoyl dehydrogenase: lpdA; 2-oxoglutarate dehydrogenase E2 component (dihydrolipoamide succinyltransferase): odhB.
- Malonyl-[acyl-carrier protein] + Hexadecanoyl-[acp] <=> 3-Oxostearoyl-[acp]. Hexadecanoyl-[acp] + Malonyl-[acyl-carrier protein] <=> 3-Oxostearoyl-[acp] + Acyl-carrier protein + CO2 (R07762, EC 2.3.1.41). Catalysed by 3-oxoacyl-[acyl-carrier-protein] synthase I: fabB.
- 3-Oxostearoyl-[acp] <=> (3R)-3-Hydroxyoctadecanoyl-[acyl-carrier protein]. 3-Oxostearoyl-[acp] + NADPH + H+ <=> (3R)-3-Hydroxyoctadecanoyl-[acyl-carrier protein] + NADP+ (R07763, EC 1.1.1.100). Catalysed by 3-oxoacyl-[acyl-carrier protein] reductase: RQP59_22155.
- (3R)-3-Hydroxyoctadecanoyl-[acyl-carrier protein] <=> (2E)-Octadecenoyl-[acp]. (3R)-3-Hydroxyoctadecanoyl-[acyl-carrier protein] <=> (2E)-Octadecenoyl-[acp] + H2O (R07764, EC 2.3.1.-, 4.2.1.-). Catalysed by 3-hydroxyacyl-[acyl-carrier-protein] dehydratase: fabZ.
- (2E)-Octadecenoyl-[acp] <=> Octadecanoyl-[acyl-carrier protein]. (2E)-Octadecenoyl-[acp] + NADH + H+ <=> Octadecanoyl-[acyl-carrier protein] + NAD+ (R07765, EC 1.3.1.9). Catalysed by enoyl-[acyl-carrier protein] reductase I: fabI.
- Octanoic acid <=> [Lipoyl-carrier protein E2]-N6-octanoyl-L-lysine. ATP + Octanoic acid + Lipoyl-carrier protein E2 <=> [Lipoyl-carrier protein E2]-N6-octanoyl-L-lysine + AMP + Diphosphate (R12429, EC 6.3.1.20). Catalysed by lipoate---protein ligase: lplA (RQP59_03680).
- Retinol <=> Retinal. Retinol + NAD+ <=> Retinal + NADH + H+ (R02124, EC 1.1.1.1). Catalysed by alcohol dehydrogenase, propanol-preferring: adhP (RQP59_12530).
